# Cardiolipin Biosynthesis CL(10:0/14:1(11Z)/18:1(9Z)/20:0) (SMP0003613, PW004411)

Organism: Saccharomyces cerevisiae
Category: Metabolite Pathway / Metabolic

## Summary
The biosynthesis of cardiolipin (CL) begins in the endoplasmic reticulum. Glycerone phosphate interacts with an NADPH resulting in the release of NADP and glycerol 3-phosphate. Glycerol 3-phosphate reacts with glycerol-3-phosphate O-acyltransferase resulting in the release of 1-acyl-sn-glycerol 3-phosphate (lysophosphatidic acid or LysoPA). The resulting compound reacts with an acyl-CoA via lysophosphatidate acyltransferase, resulting in the release of a phosphatidic acid (PA or 1,2-diacyl-sn-glycerol 3-phosphate). Phosphatidic acid is transported to the mitochondrial outer membrane. Once in, it gets transported into the mitochondrial inner membrane. The phosphatidic acid reacts with cytidine triphosphate through a phosphatidate cytidyltransferase resulting in the release of a CDP-diacylglycerol (CDP-DG). The resulting compound reacts with a glycerol 3-phosphate through a CDP-diacylglycerol-glycerol-3-phosphate 3-phosphatidyltransferase resulting in the release of cytidine monophosphate and phosphatidylglycerophosphate (PGP). PGP reacts with phosphatidylglycerophosphatase GEP4 resulting in the release of phosphatidylglycerol (PG). PG reacts with a CDP-DG through a cardiolipin synthase resulting in the release of CL and cytidine monophosphate. Cardiolipin remodelling begins with the removal of an acyl chain to form 1-monolysocardiolipin (1-MLCL) via the lipase Cld1p. This is followed by the enzyme Taz1p transferring an acyl chain from a phospholipid (e.g. phosphatidylcholine) to reform cardiolipin.

## Reactions
1. Hydrogen Ion + Glycerone phosphate + NADPH => NADP + Glycerol 3-phosphate
2. (2E)-Hexadecenoyl-CoA + Glycerol 3-phosphate => Coenzyme A + 1-palmitoylglycerol 3-phosphate; catalyst: Glycerol-3-phosphate O-acyltransferase (GPT2, SCT1)
3. Palmityl-CoA + 1-palmitoylglycerol 3-phosphate => Coenzyme A + PA(10:0/14:1(11Z)); catalyst: oleoyl-CoA: lysophosphatidate acyltransferase (LOA1, ALE1, TGL4, SLC1, TGL5)
4. Transport: PA(10:0/14:1(11Z)) [Endoplasmic Reticulum] => PA(10:0/14:1(11Z)) [Mitochondrial Outer Membrane]; transporter: ERMES COMPLEX (MMM1, MDM12, MDM10, MDM34)
5. Transport: PA(10:0/14:1(11Z)) [Mitochondrial Outer Membrane] => PA(10:0/14:1(11Z)) [Inner Membrane]; transporter: Ups1/Mdm35p heterodimer (UPS1, MDM35)
6. Cytidine triphosphate + Hydrogen Ion + PA(10:0/14:1(11Z)) => CDP-DG(10:0/14:1(11Z)) + Pyrophosphate; catalyst: Phosphatidate cytidylyltransferase (CDS1, TAM41); EC 2.7.7.41
7. CDP-DG(10:0/14:1(11Z)) + Glycerol 3-phosphate => Cytidine monophosphate + PGP(16:0/16:0) + Hydrogen Ion; catalyst: CDP-diacylglycerol--glycerol-3-phosphate 3-phosphatidyltransferase (PGS1); EC 2.7.8.5
8. Water + PGP(16:0/16:0) => PG(16:0/16:0) + Phosphate; catalyst: Phosphatidylglycerophosphatase GEP4, mitochondrial (GEP4); EC 3.1.3.27
9. PG(16:0/16:0) + CDP-DG(18:1(9Z)/20:0) => Cytidine monophosphate + CL(10:0/14:1(11Z)/18:1(9Z)/20:0) + Hydrogen Ion; catalyst: Cardiolipin synthase (CMP-forming) (CRD1); EC 2.7.8.41
10. CL(10:0/14:1(11Z)/18:1(9Z)/20:0) => CL(10:0/14:1(11Z)/18:1(9Z)/20:0) (the change is not specified)
11. CL(10:0/14:1(11Z)/18:1(9Z)/20:0) => 1-MLCL(0:0/16:0/16:0/16:0); catalyst: lipase Cldp1 (CENPK1137D_3078)
12. 1-MLCL(0:0/16:0/16:0/16:0) => 2-MLCL(16:0/16:0/16:0/0:0)
13. 2-MLCL(16:0/16:0/16:0/0:0) => 2-MLCL(16:0/16:0/16:0/0:0) (the change is not specified)
14. 2-MLCL(16:0/16:0/16:0/0:0) => CL(10:0/14:1(11Z)/18:1(9Z)/20:0); catalyst: transacylase Taz1p (CENPK1137D_1833)

## Proteins
Glycerol-3-phosphate O-acyltransferase 2 (GPT2, P36148); Glycerol-3-phosphate O-acyltransferase 1 (SCT1, P32784); acyl-CoA:lyso-phospholipid acyltransferase (ALE1, Q08548); Probable 1-acyl-sn-glycerol-3-phosphate acyltransferase (SLC1, P33333); Lipase 4 (TGL4, P36165); Lysophosphatidic acid:oleoyl-CoA acyltransferase 1 (LOA1, Q06508); Lipase 5 (TGL5, Q12043); CDP-diacylglycerol--glycerol-3-phosphate 3-phosphatidyltransferase (PGS1, P25578); Phosphatidate cytidylyltransferase, mitochondrial (TAM41, P53230); Phosphatidylglycerophosphatase GEP4, mitochondrial (GEP4, P38812); Protein UPS1, mitochondrial (UPS1, Q05776); Mitochondrial distribution and morphology protein 34 (MDM34, P53083); Phosphatidate cytidylyltransferase (CDS1, P38221); Mitochondrial distribution and morphology protein 35 (MDM35, O60200); Maintenance of mitochondrial morphology protein 1 (MMM1, P41800); Mitochondrial distribution and morphology protein 10 (MDM10, P18409); Mitochondrial distribution and morphology protein 12 (MDM12, Q92328); Cardiolipin synthase (CMP-forming) (CRD1, Q07560); lipase Cldp1 (CENPK1137D_3078, N1P9W4); transacylase Taz1p (CENPK1137D_1833, N1NWI7)

## Metabolites
(2E)-Hexadecenoyl-CoA; 1-MLCL(0:0/16:0/16:0/16:0); 1-palmitoylglycerol 3-phosphate; 2-MLCL(16:0/16:0/16:0/0:0); CDP-DG(10:0/14:1(11Z)); CDP-DG(18:1(9Z)/20:0); CL(10:0/14:1(11Z)/18:1(9Z)/20:0); Coenzyme A; Cytidine monophosphate; Cytidine triphosphate; Glycerol 3-phosphate; Glycerone phosphate; Hydrogen Ion; NADP; NADPH; PA(10:0/14:1(11Z)); PG(16:0/16:0); PGP(16:0/16:0); Palmityl-CoA; Phosphate; Pyrophosphate; Water

## References
PMID 8196651, PMID 7961476, PMID 15210723, PMID 7476212, PMID 8789261, PMID 9169874, PMID 11544256, PMID 8196765, PMID 24374639, PMID 7608137, PMID 1332308, PMID 8972579, PMID 8203164